dTDP-L-rhamnose biosynthesis in an organism or community that the file does not name
Subsystem of GCA_006742065.1 (dienerlab/2026_strain_course), a genome-scale metabolic model of an organism or community that the file does not name. It holds 7 reactions and 5 genes.

- Glucose-1-phosphate ⇌ D-glucose-6-phosphate in the cytosol. alpha-D-Glucose 1-phosphate 1,6-phosphomutase (EC 5.4.2.2), encoded by AP019716_1_2624.
- Ribose 1-phosphate ⇌ ribose-5-phosphate in the cytosol. D-Ribose 1,5-phosphomutase (EC 5.4.2.7), encoded by AP019716_1_2624 or AP019716_1_904 or AP019716_1_911.
- Glucose-1-phosphate + TTP ⇌ PPi + dTDPglucose in the cytosol. dTTP:alpha-D-glucose-1-phosphate thymidylyltransferase (EC 2.7.7.24), encoded by AP019716_1_3206.
- dTDPglucose → H2O + dTDP-4-oxo-6-deoxy-D-glucose in the cytosol. dTDPglucose 4,6-hydro-lyase (EC 4.2.1.46), encoded by AP019716_1_3204.
- alpha-D-Hexose 1-phosphate ⇌ alpha-D-Hexose 6-phosphate in the cytosol. alpha-D-Hexose 1-phosphate 1,6-phosphomutase (EC 5.4.2.2), encoded by AP019716_1_2624.
- Glucose-1-phosphate ⇌ beta-D-Glucose 6-phosphate in the cytosol. alpha-D-glucose 1,6-phosphomutase (EC 5.4.2.2), encoded by AP019716_1_2624.
- Ribose 1-phosphate ⇌ alpha-D-Ribose 5-phosphate in the cytosol. D-Ribose 1,5-phosphomutase (EC 5.4.2.7), encoded by AP019716_1_2624 or AP019716_1_904 or AP019716_1_911.